Cardiolipin Biosynthesis CL(20:1(13Z)/22:0/22:0/22:0) (SMP0082224, PW083240)

Organism: Arabidopsis thaliana
Category: Metabolite Pathway / Metabolic

Steps:
1. NADH + Dihydroxyacetone phosphate + Hydrogen Ion => NAD + Glycerol 3-phosphate; enzyme: Glycerol-3-phosphate dehydrogenase [NAD(+)], chloroplastic (DHAPRD)
2. Paullinoyl-CoA + Glycerol 3-phosphate => Coenzyme A + LPA(20:1(13Z)/0:0); enzyme: glycerol-3-phosphate acyltransferase 1 (GPAT1)
3. LPA(20:1(13Z)/0:0) + Docosanoyl-CoA => Coenzyme A + PA(20:1(13Z)/22:0); enzyme: 1-acyl-sn-glycerol-3-phosphate acyltransferase 3 (LPAT3)
4. Transport: PA(20:1(13Z)/22:0) [Mitochondrial Outer Membrane] => PA(20:1(13Z)/22:0) [Mitochondrial Inner Membrane]
5. Cytidine triphosphate + PA(20:1(13Z)/22:0) => Pyrophosphate + CDP-DG(20:1(13Z)/22:0); enzyme: Phosphatidate cytidylyltransferase 1 (CDS1); EC 2.7.7.41
6. CDP-DG(20:1(13Z)/22:0) + Glycerol 3-phosphate => Cytidine monophosphate + PGP(20:1(13Z)/22:0); enzyme: CDP-diacylglycerol--glycerol-3-phosphate 3-phosphatidyltransferase 1, chloroplastic (PGP1); EC 2.7.8.5
7. Water + PGP(20:1(13Z)/22:0) => PG(20:1(13Z)/22:0) + Phosphate; enzyme: Putative dual specificity protein phosphatase DSP8 (AT2G35680)
8. PG(20:1(13Z)/22:0) + CDP-DG(22:0/22:0) => Cytidine monophosphate + CL(20:1(13Z)/22:0/22:0/22:0); enzyme: Cardiolipin synthase (CMP-forming), mitochondrial (CLS)

Linked pathways:
Glycolysis via Dihydroxyacetone phosphate

Proteins:
Cardiolipin synthase (CMP-forming), mitochondrial (CLS, Q93YW7); Phosphatidate cytidylyltransferase 1 (CDS1, O04928); 1-acyl-sn-glycerol-3-phosphate acyltransferase 3 (LPAT3, Q9SYC8); Putative dual specificity protein phosphatase DSP8 (AT2G35680, Q9ZQP1); glycerol-3-phosphate acyltransferase 1 (GPAT1, Q9SHJ5); CDP-diacylglycerol--glycerol-3-phosphate 3-phosphatidyltransferase 1, chloroplastic (PGP1, O80952); Glycerol-3-phosphate dehydrogenase [NAD(+)] 1, chloroplastic (DHAPRD, Q9SCX9)

Metabolites:
CDP-DG(20:1(13Z)/22:0); CDP-DG(22:0/22:0); CL(20:1(13Z)/22:0/22:0/22:0); Coenzyme A; Cytidine monophosphate; Cytidine triphosphate; Dihydroxyacetone phosphate; Docosanoyl-CoA; Glycerol 3-phosphate; Hydrogen Ion; LPA(20:1(13Z)/0:0); NAD; NADH; PA(20:1(13Z)/22:0); PG(20:1(13Z)/22:0); PGP(20:1(13Z)/22:0); Paullinoyl-CoA; Phosphate; Pyrophosphate; Water

Summary:
Cardiolipin (CL) is an important component of the inner mitochondrial membrane, and it is essential for the optimal function of numerous enzymes that are involved in mitochondrial energy metabolism (Wikipedia). Cardiolipin biosynthesis occurs mainly in the mitochondria. All membrane-localized enzymes are coloured dark green in the image. First, dihydroxyacetone phosphate (or glycerone phosphate) from glycolysis is used by the chloroplastic enzyme glycerol-3-phosphate dehydrogenase [NAD(+)] to synthesize sn-glycerol 3-phosphate. Second, the mitochondrial enzyme glycerol-3-phosphate acyltransferase esterifies an acyl-group to the sn-1 position of sn-glycerol 3-phosphate to form 1-acyl-sn-glycerol 3-phosphate (lysophosphatidic acid or LPA). Third, the enzyme 1-acyl-sn-glycerol-3-phosphate acyltransferase converts LPA into phosphatidic acid (PA or 1,2-diacyl-sn-glycerol 3-phosphate) by esterifying an acyl-group to the sn-2 position of the glycerol backbone. PA is then transferred to the inner mitochondrial membrane to continue cardiolipin synthesis. Fourth, magnesium-dependent phosphatidate cytidylyltransferase catalyzes the conversion of PA into CDP-diacylglycerol. Fifth, CDP-diacylglycerol--glycerol-3-phosphate 3-phosphatidyltransferase synthesizes phosphatidylglycerophosphate (PGP). Sixth, phosphatidylglycerophosphatase and protein-tyrosine phosphatase dephosphorylates PGP to form phosphatidylglycerol (PG). Last, cardiolipin synthase catalyzes the synthesis of cardiolipin by transferring a phosphatidyl group from a second CDP-diacylglycerol to PG. It requires a divalent metal cation cofactor.

References:
PMID 22409430, PMID 22303259, PMID 9628582, PMID 27862469, PMID 14593172, PMID 12897259, PMID 11130712, PMID 14993207, PMID 9085581, PMID 12068104, PMID 10617197